Nitrogen metabolism - Streptococcus dysgalactiae subsp. equisimilis ATCC 12394
KEGG pathway sdg00910
Organism: Streptococcus dysgalactiae subsp. equisimilis ATCC 12394 (Prokaryotes > Bacteria > Bacilli > Streptococcus)
The steps and any description are KEGG's general ones. This genome's genes are matched to them by orthology.
Class: Metabolism > Energy metabolism

[Reactions]
* Carbamoyl phosphate => Carbamate. ATP + Carbamate <=> ADP + Carbamoyl phosphate (R01395, EC 2.7.2.2). Catalysed by carbamate kinase: SDE12394_08015.
* Ammonia => L-Glutamine. ATP + L-Glutamate + Ammonia <=> ADP + Orthophosphate + L-Glutamine (R00253, EC 6.3.1.2). Catalysed by glutamine synthetase: SDE12394_09590.
* L-Glutamate <=> Ammonia. L-Glutamate + NADP+ + H2O <=> 2-Oxoglutarate + Ammonia + NADPH + H+ (R00248, EC 1.4.1.4). Catalysed by glutamate dehydrogenase (NADP+): SDE12394_04420.
* CO2 => HCO3-. HCO3- + H+ <=> CO2 + H2O (R10092, EC 4.2.1.1). Catalysed by carbonic anhydrase: SDE12394_09815.
